One subsystem of 172827.0 (lanl/friendlyNets), a genome-scale metabolic model of Meiothermus taiwanensis: 5 reactions and 4 genes.
The model file names no subsystems; reactions are grouped by the subsystem or pathway that their identifiers have in BiGG, VMH, KEGG or MetaCyc, so a group may be only a fragment of its pathway.

1. adenylyltransferase and sulfurtransferase MOCS3, EC 2.7.7.80
   Carboxyadenylated-MPT-synthases + PPi => MPT-Synthases + ATP  (cytosol)
   Genes: WP_063843421.1

2. thiocarboxylated molybdopterin synthase:cyclic pyranopterin monophosphate sulfurtransferase, EC 2.8.1.12
   Molybdopterin + 2 MPT-Synthases => H2O + 8-amino-2,12,12-trihydroxy-4,4a,5a,6,9,10,11,11a,12,12a-decahydro-[1,3,2]dioxaphosphinino[4',5':5,6]pyrano[3,2-g]pteridine 2-oxide + 2 Thiocarboxylated-MPT-synthases  (cytosol)
   Genes: WP_027888095.1

3. rxn41896_c0, EC 2.8.1.12
   8-amino-2,12,12-trihydroxy-4,4a,5a,6,9,10,11,11a,12,12a-decahydro-[1,3,2]dioxaphosphinino[4',5':5,6]pyrano[3,2-g]pteridine 2-oxide + 2 Thiocarboxylated-MPT-synthases + H2O <=> Molybdopterin + 2 C-terminal Gly-Gly residue + 4 H+  (cytosol)
   Genes: WP_027888095.1

4. ATP:molybdopterin adenylyltransferase, EC 2.7.7.75
   ATP + Molybdopterin <=> 5'-O-{[({[(5aR,8R,9aR)-2-amino-4-oxo-6-sulfanyl-7-sulfido-3,5,5a,8,9a,10-hexahydro-4H-pyrano[3,2-g]pteridin-8-yl]methoxy}phosphinato)oxy]phosphinato}adenosine + PPi  (cytosol)
   Genes: WP_027886632.1

5. rxn45996_c0, EC 4.6.1.17
   (8S)-3',8-cyclo-7,8-dihydroguanosine 5'-triphosphate + H2O <=> PPi + 8-amino-2,12,12-trihydroxy-4,4a,5a,6,9,10,11,11a,12,12a-decahydro-[1,3,2]dioxaphosphinino[4',5':5,6]pyrano[3,2-g]pteridine 2-oxide  (cytosol)
   Genes: WP_027888044.1

Genes: WP_027888095.1, WP_063843421.1, WP_027888044.1, WP_027886632.1

Subsystem: molybdenum cofactor biosynthesis